S66_minglc_871_04-11-2021 (andreas-wagner-uzh/community-assembly-2022): Butanoate metabolism
Organism: an organism or community that the file does not name
5 reactions.
The model file names no subsystems; reactions are grouped by the subsystem or pathway that their identifiers have in BiGG, VMH, KEGG or MetaCyc, so a group may be only a fragment of its pathway.

- NAD + CoA + btal => NADH + H+ + btcoa in the cytosol. butyraldehyde:NAD+ oxidoreductase (CoA-acetylating), no gene assigned.
- ATP + CoA + acac => PPi + AMP + aacoa in the cytosol. Acetoacetate:CoA ligase (AMP-forming), no gene assigned.
- 4-Hydroxybutyryl-CoA <=> H2O + 3-Butenoyl-CoA in the cytosol. 4-hydroxybutyryl-CoA dehydratase, no gene assigned.
- Maleate => fum in the cytosol. Maleate cis-trans-isomerase, no gene assigned.
- 2-Oxoglutarate + fadh2 => FAD + 2-Hydroxyglutarate in the cytosol. 2-Hydroxyglutarate:(acceptor) 2-oxidoreductase, no gene assigned.